HISTIDINE METABOLISM in an organism or community that the file does not name
Subsystem of reduced_model (LewisLabUCSD/iCHO3K), a genome-scale metabolic model of an organism or community that the file does not name. It holds 4 reactions and 14 genes.

1. histidine decarboxylase (HISDC), EC 4.1.1.22, 4.1.1.28
   H+ + L-histidine → CO2 + histamium  (cytosol)
   Genes: (100761742) or (100753889)

2. S-Adenosyl-L-methionine:histamine N-tele-methyltransferase (SAMHISTA), EC 2.1.1.8
   histamium + S-Adenosyl-L-methionine → H+ + N(tele)-methylhistaminium + S-Adenosyl-L-homocysteine  (cytosol)
   Genes: (100759779) or (100761300)

3. N-Methylhistamine:oxygen oxidoreductase (deaminating) (MHISOR)
   O2 + H2O + N(tele)-methylhistaminium → Ammonium + Hydrogen peroxide + 1-methylimidazole-4-acetaldehyde  (cytosol)
   Genes: (100771382) or (100762926) or (100762635) or (100763954)

4. 3-Methylimidazole acetaldehyde:NAD+ oxidoreductase (MACOXO)
   NAD(1-) + H2O + 1-methylimidazole-4-acetaldehyde → 2 H+ + NADH(2-) + 3-Methylimidazoleacetic acid  (cytosol)
   Genes: (100757371) or (100755596) or (100759648) or (100756470) or (100768227) or (100763332)

Genes: 100757371, 100755596, 100759648, 100756470, 100768227, 100763332, 100771382, 100762926, 100762635, 100763954, 100759779, 100761300, 100761742, 100753889